all_models_refined (auz107/DS_Lab): Pyruvate metabolism
Organism: Clostridium beijerinckii
17 reactions and 20 genes.

1. Acetaldehyde dehydrogenase (acetylating), EC 1.2.1.10
   acald + coa + nad <=> accoa + h + nadh  (cytosol)
   Genes: Cbei_0305 or Cbei_1722 or Cbei_2181

2. ACK
   actp + adp <=> ac + atp  (cytosol)
   Genes: Cbei_1165

3. Acylphosphatase, EC 3.6.1.7
   13dpg + h2o => 3pg + h + pi  (cytosol)
   Genes: Cbei_4233

4. Acylphosphatase (2), EC 3.6.1.7
   actp + h2o => ac + h + pi  (cytosol)
   Genes: Cbei_4233

5. Lactaldehyde dehydrogenase, mitochondrial, EC 1.2.1.23, 1.2.1.3
   h2o + lald-D + nad => 2 h + lac-D + nadh  (cytosol)
   Genes: Cbei_0729 or Cbei_4936 or Cbei_2282 or Cbei_0727

6. D-lactate dehydrogenase, EC 1.1.1.28
   lac-D + nad <=> h + nadh + pyr  (cytosol)
   Genes: Cbei_1506

7. LCAR
   12ppd + nad <=> 3 h + lald-L + nadh  (cytosol)
   Genes: Cbei_0455

8. Alcohol dehydrogenase (L-lactaldehyde), EC 1.1.1.21, 1.1.1.6, 1.1.1.78
   lald-L + nad => h + mthgxl + nadh  (cytosol)
   Genes: Cbei_1464

9. Lactoylglutathione lyase, EC 4.4.1.5
   lgt-S <=> gthrd + mthgxl  (cytosol)
   Genes: Cbei_3233 or Cbei_3437

10. D-Lactaldehyde NAD+ oxidoreductase (glutathione-formylating)
   gthrd + lald-D + nad <=> h + lgt-S + nadh  (cytosol)
   Genes: Cbei_1464

11. Hydroxyacylglutathione hydrolase, EC 3.1.2.6
   h2o + lgt-S => gthrd + h + lac-D  (cytosol)
   Genes: Cbei_0688 or Cbei_1542

12. LCAD
   h2o + lald-L + nad => 2 h + lac-L + nadh  (cytosol)
   Genes: Cbei_0729

13. Lacaldehyde reductase (R-propane-1,2-diol forming), EC 1.1.1.77
   h + lald-D + nadh <=> 12ppd-R + nad  (cytosol)
   Genes: Cbei_0455

14. Malic enzyme (NAD), EC 1.1.1.38, 1.1.1.39
   mal-L + nad => co2 + nadh + pyr  (cytosol)
   Genes: Cbei_4008 or Cbei_5075

15. Malic enzyme (NADP), EC 1.1.1.40
   mal-L + nadp => co2 + nadph + pyr  (cytosol)
   Genes: Cbei_4008 or Cbei_5075

16. Methylglyoxal synthase, EC 4.2.3.3
   dhap => mthgxl + pi  (cytosol)
   Genes: Cbei_0026

17. PYRCL
   hydetecarb => co2 + pyr  (cytosol)
   Genes: Cbei_4408

Genes: Cbei_0305, Cbei_1722, Cbei_2181, Cbei_1165, Cbei_4233, Cbei_1464, Cbei_0688, Cbei_1542, Cbei_0729, Cbei_4936, Cbei_2282, Cbei_0727, Cbei_0455, Cbei_1506, Cbei_3233, Cbei_3437, Cbei_4008, Cbei_5075, Cbei_0026, Cbei_4408